Selenoamino acid metabolism in Enterococcus casseliflavus EC10
Subsystem of AGORA2 Enterococcus casseliflavus EC10, a genome-scale metabolic model of Enterococcus casseliflavus EC10, version 2.01. It holds 4 reactions and 10 genes.

reaction | equation | compartment | EC | gene rule | PMID
Cystathionine Gamma-Lyase | Water + selenomethionine ⇌ 2-Oxobutanoate + Methaneselenol + Ammonium | cytosol | 4.4.1.1 | 565654.4.245.peg | -
Se-Adenosylselenohomocysteine Hydrolase | Water + Se-Adenosylselenohomocysteine → Adenosine + Selenohomocysteine | cytosol | 3.3.1.1 | WP_005225481.1 or WP_005225439.1 or P0G38_RS01950 [WP_005227824.1] or ECAG_RS01560 | -
Selanocystathionine Beta-Synthase | Selenohomocysteine + L-serine → Water + Selenocystathionine | cytosol | 4.2.1.22 | ECAG_RS03945 | -
selenocysteine synthase | Selenophosphate + L-Seryl-tRNA(Sec) → proton + hydrogenphosphate + L-Selenocysteinyl-tRNA(Sec) | cytosol | 2.9.1.1 | WP_005228701.1 or WP_005226754.1 or ECAG_RS07685 or ECAG_RS11465 | -